A KEGG organism pathway
Organism: Sphingobacterium sp. B29 (Prokaryotes > Bacteria > Bacteroidota > Sphingobacterium)
The steps and any description are KEGG's general ones. This genome's genes are matched to them by orthology.

## Reaction sequence 1
(1) GTP => 2,5-Diamino-6-(5-phospho-D-ribosylamino)pyrimidin-4(3H)-one. GTP + 4 H2O <=> Formate + 2,5-Diamino-6-(5-phospho-D-ribosylamino)pyrimidin-4(3H)-one + 2 Orthophosphate (R00425, EC 3.5.4.25). Catalysed by 3,4-dihydroxy 2-butanone 4-phosphate synthase / GTP cyclohydrolase II: BV902_24520.
(2) 2,5-Diamino-6-(5-phospho-D-ribosylamino)pyrimidin-4(3H)-one => 5-Amino-6-(5'-phosphoribosylamino)uracil. 2,5-Diamino-6-(5-phospho-D-ribosylamino)pyrimidin-4(3H)-one + H2O <=> 5-Amino-6-(5'-phosphoribosylamino)uracil + Ammonia (R03459, EC 3.5.4.26). Catalysed by diaminohydroxyphosphoribosylaminopyrimidine deaminase / 5-amino-6-(5-phosphoribosylamino)uracil reductase: BV902_19410.
(3) 5-Amino-6-(5'-phosphoribosylamino)uracil => 5-Amino-6-(5'-phospho-D-ribitylamino)uracil. 5-Amino-6-(5'-phospho-D-ribitylamino)uracil + NADP+ <=> 5-Amino-6-(5'-phosphoribosylamino)uracil + NADPH + H+ (R03458, EC 1.1.1.193). Catalysed by diaminohydroxyphosphoribosylaminopyrimidine deaminase / 5-amino-6-(5-phosphoribosylamino)uracil reductase: BV902_19410.
(4) 5-Amino-6-(5'-phospho-D-ribitylamino)uracil => 5-Amino-6-(1-D-ribitylamino)uracil. 5-Amino-6-(5'-phospho-D-ribitylamino)uracil + H2O <=> 5-Amino-6-(1-D-ribitylamino)uracil + Orthophosphate (R07280, EC 3.1.3.104). Catalysed by FMN hydrolase / 5-amino-6-(5-phospho-D-ribitylamino)uracil phosphatase: BV902_10770.
(5) New starting compound: D-Ribulose 5-phosphate => L-3,4-Dihydroxybutan-2-one 4-phosphate. D-Ribulose 5-phosphate <=> L-3,4-Dihydroxybutan-2-one 4-phosphate + Formate (R07281, EC 4.1.99.12). Catalysed by 3,4-dihydroxy 2-butanone 4-phosphate synthase / GTP cyclohydrolase II: BV902_24520.
(6) 5-Amino-6-(1-D-ribitylamino)uracil + L-3,4-Dihydroxybutan-2-one 4-phosphate => 6,7-Dimethyl-8-(D-ribityl)lumazine. 5-Amino-6-(1-D-ribitylamino)uracil + L-3,4-Dihydroxybutan-2-one 4-phosphate <=> 6,7-Dimethyl-8-(D-ribityl)lumazine + 2 H2O + Orthophosphate (R04457, EC 2.5.1.78). Catalysed by 6,7-dimethyl-8-ribityllumazine synthase: BV902_03350.
(7) 6,7-Dimethyl-8-(D-ribityl)lumazine => Riboflavin. 2 6,7-Dimethyl-8-(D-ribityl)lumazine <=> Riboflavin + 5-Amino-6-(1-D-ribitylamino)uracil (R00066, EC 2.5.1.9). Catalysed by riboflavin synthase: BV902_11330.
(8) Riboflavin => FMN. ATP + Riboflavin <=> ADP + FMN (R00549, EC 2.7.1.26). Catalysed by riboflavin kinase / FMN adenylyltransferase: BV902_19155.
(9) FMN => FAD. ATP + FMN <=> Diphosphate + FAD (R00161, EC 2.7.7.2). Catalysed by riboflavin kinase / FMN adenylyltransferase: BV902_19155.

## Further reactions
  FMN => Riboflavin. FMN + H2O <=> Riboflavin + Orthophosphate (R00548, EC 3.1.3.102, 3.1.3.2). Catalysed by tartrate-resistant acid phosphatase type 5: BV902_13695; FMN hydrolase / 5-amino-6-(5-phospho-D-ribitylamino)uracil phosphatase: BV902_10770.
  Dimethylallyl phosphate + Reduced FMN => Prenylated FMNH2. Dimethylallyl phosphate + Reduced FMN <=> Prenylated FMNH2 + Orthophosphate (R11225, EC 2.5.1.129). Catalysed by flavin prenyltransferase: BV902_19395.
  Dimethylallyl diphosphate => Dimethylallyl phosphate. Dimethylallyl diphosphate + H2O <=> Dimethylallyl phosphate + Orthophosphate (R12896, EC 3.6.1.-). Catalysed by ADP-ribose diphosphatase: BV902_01560.
  Prenol => Dimethylallyl phosphate. Prenol + ATP <=> Dimethylallyl phosphate + ADP (R12897, EC 2.7.1.-). Catalysed by hydroxyethylthiazole kinase: BV902_19850.

Name of this pathway: Riboflavin metabolism - Sphingobacterium sp. B29
KEGG pathway sphn00740
Class: Metabolism > Metabolism of cofactors and vitamins

## Modules complete in this genome
  Riboflavin biosynthesis, plants and bacteria, GTP => riboflavin/FMN/FAD (M00125)
